One subsystem of 1953132.0 (lanl/friendlyNets), a genome-scale metabolic model of Armatimonadetes bacterium UBA5352: 17 reactions and 5 genes.
The model file names no subsystems; reactions are grouped by the subsystem or pathway that their identifiers have in BiGG, VMH, KEGG or MetaCyc, so a group may be only a fragment of its pathway.

reaction | equation | compartment | EC | gene rule | PMID
1-Deoxy-D-xylulose-5-phosphate isomeroreductase | NADPH + H+ + 1-deoxy-D-xylulose5-phosphate -> 2-C-methyl-D-erythritol4-phosphate + NADP | cytosol | 1.1.1.267 | - | -
CTP: 2-C-Methyl-D-erythritol 4-phosphate cytidylyltransferase | CTP + 2-C-methyl-D-erythritol4-phosphate -> PPi + 4--cytidine5-diphospho-2-C-methyl-D-erythritol | cytosol | 2.7.7.60 | - | -
ATP:4-(Cytidine 5'-diphospho)-2-C-methyl-D-erythritol 2-phosphotransferase | 4--cytidine5-diphospho-2-C-methyl-D-erythritol + ATP -> ADP + H+ + 2-phospho-4--cytidine5-diphospho-2-C-methyl-D-erythritol | cytosol | 2.7.1.148 | MCX8053986.1 | -
2-Phospho-4-(cytidine 5'-diphospho)-2-C-methyl-D-erythritol CMP-lyase (cyclizing) | 2-phospho-4--cytidine5-diphospho-2-C-methyl-D-erythritol <-> 2-C-methyl-D-erythritol2-4-cyclodiphosphate + CMP | cytosol | 4.6.1.12 | MCX8053448.1 | -
(E)-4-hydroxy-3-methylbut-2-en-1-yl-diphosphate:oxidized ferredoxinoxidoreductase (hydrating) | 2 H+ + 2-C-methyl-D-erythritol2-4-cyclodiphosphate + 2 Reducedferredoxin -> H2O + 1-Hydroxy-2-methyl-2-butenyl 4-diphosphate + 2 Oxidizedferredoxin | cytosol | 1.17.7.1 | - | -
dimethyallyl diphosphate:NADP+ oxidoreductase | NADPH + 1-Hydroxy-2-methyl-2-butenyl 4-diphosphate + H+ -> NADP + DMAPP + H2O | cytosol | 1.17.1.2 | MCX8053397.1 | -
Isopentenyl-diphosphate delta3-delta2-isomerase | Isopentenyldiphosphate <-> DMAPP | cytosol | 5.3.3.2 | MCX8053285.1 | -
Dimethylallyl-diphosphate:isopentenyl-diphosphate | Isopentenyldiphosphate + DMAPP -> Geranyldiphosphate + PPi + H+ | cytosol | 2.5.1.1 | - | -
Geranyl-diphosphate:isopentenyl-diphosphate geranyltrans-transferase | Isopentenyldiphosphate + Geranyldiphosphate -> PPi + H+ + Farnesyldiphosphate | cytosol | 2.5.1.10 | - | -
trans,trans-Farnesyl-diphosphate:isopentenyl-diphosphate farnesyltranstransferase | Isopentenyldiphosphate + Farnesyldiphosphate -> Geranylgeranyl diphosphate + PPi + H+ | cytosol | 2.5.1.29 | MCX8053818.1 | -
(2E,6E)-farnesyl-diphosphate:isopentenyl-diphosphate farnesyltranstransferase (adding 4 isopentenyl units) | 4 Isopentenyldiphosphate + Farnesyldiphosphate -> 4 PPi + 4 H+ + all-trans-Heptaprenyl diphosphate | cytosol | 2.5.1.30 | - | -
1-hydroxy-2-methyl-2-(E)-butenyl 4-diphosphate reductase (dmpp) | NADH + H+ + 1-Hydroxy-2-methyl-2-butenyl 4-diphosphate -> H2O + NAD + DMAPP | cytosol | 1.17.1.2 | MCX8053397.1 | -
isopentenyl-diphosphate:NAD+ oxidoreductase | NADH + H+ + 1-Hydroxy-2-methyl-2-butenyl 4-diphosphate -> H2O + NAD + Isopentenyldiphosphate | cytosol | 1.17.1.2 | MCX8053397.1 | -
(2E,6E)-farnesyl-diphosphate:isopentenyl-diphosphate cistransferase (adding 8 isopentenyl units) | 7 Isopentenyldiphosphate + trans,trans,cis-Geranylgeranyl diphosphate -> 7 PPi + 7 H+ + Bactoprenyl diphosphate | cytosol | 2.5.1.31 | - | -
isopentenyl-diphosphate:NAD(P)+ oxidoreductase | NADPH + H+ + 1-Hydroxy-2-methyl-2-butenyl 4-diphosphate -> H2O + NADP + Isopentenyldiphosphate | cytosol | 1.17.1.2 | MCX8053397.1 | -
S-Adenosyl-L-methionine:protein-C-terminal-S-farnesyl-L-cysteine O-methyltransferase | Protein C-terminal S-farnesyl-L-cysteine methyl ester + S-Adenosyl-homocysteine -> Protein C-terminal S-farnesyl-L-cysteine + S-Adenosyl-L-methionine | cytosol | 2.1.1.100 | - | -
prenylcycteine methylesterase | H+ + Methanol + Protein C-terminal S-farnesyl-L-cysteine -> H2O + Protein C-terminal S-farnesyl-L-cysteine methyl ester | cytosol | 3.1.1.- | - | -

Genes: MCX8053397.1, MCX8053818.1, MCX8053285.1, MCX8053448.1, MCX8053986.1

Subsystem: Terpenoid backbone biosynthesis